One subsystem of tarmodssss (hongzhonglu/AlphaGEM), a genome-scale metabolic model of Saccharomyces cerevisiae S288C: 6 reactions and 2 genes.

reaction | equation | compartment | EC | gene rule | PMID
H+ transport, mitochondrion-mitochondrial membrane | H+ [mitochondrion] ⇌ H+ [mitochondrial membrane] | several | - | - | -
glycerol 3-phosphate transport, mitochondrion-mitochondrial membrane | glycerol 3-phosphate [mitochondrion] ⇌ glycerol 3-phosphate [mitochondrial membrane] | several | - | - | -
CMP transport, mitochondrion-mitochondrial membrane | CMP [mitochondrion] ⇌ CMP [mitochondrial membrane] | several | - | Q9P6L7 | -
CTP transport, mitochondrion-mitochondrial membrane | CTP [mitochondrion] ⇌ CTP [mitochondrial membrane] | several | - | Q9P6L7 | -
phosphate transport, mitochondrion-mitochondrial membrane | phosphate [mitochondrion] ⇌ phosphate [mitochondrial membrane] | several | - | Q9P7V8 | -
diphosphate transport, mitochondrion-mitochondrial membrane | diphosphate [mitochondrion] ⇌ diphosphate [mitochondrial membrane] | several | - | - | -

Genes: Q9P6L7, Q9P7V8

Subsystem: Transport [m, mm]